One subsystem of m9-EX_glc_e7.44-osmotic_stress_60minContext_Model (extrevaro/e-merlin), a genome-scale metabolic model of Pseudomonas putida KT2440: 12 reactions and 16 genes.
The model file names no subsystems; reactions are grouped by the subsystem or pathway that their identifiers have in BiGG, VMH, KEGG or MetaCyc, so a group may be only a fragment of its pathway.

1. Anthranilate phosphoribosyltransferase, EC 2.4.2.18
   Anthranilate + 5-Phospho-alpha-D-ribose 1-diphosphate => Diphosphate + N-(5-Phospho-D-ribosyl)anthranilate  (cytosol)
   Genes: PP_0421

2. Indole-3-glycerol-phosphate synthase, EC 4.1.1.48
   1-(2-Carboxyphenylamino)-1-deoxy-D-ribulose 5-phosphate + H+ => C'-(3-Indolyl)-glycerol 3-phosphate + CO2 + H2O  (cytosol)
   Genes: PP_0422

3. Phenylalanine transaminase, EC 2.6.1.1, 2.6.1.5, 2.6.1.57
   2-Oxoglutarate + L-Phenylalanine <=> L-Glutamate + Phenylpyruvate  (cytosol)
   Genes: PP_1972 or PP_3590

4. Tyrosine transaminase, EC 2.6.1.1, 2.6.1.5, 2.6.1.57
   2-Oxoglutarate + L-Tyrosine <=> 3-(4-Hydroxyphenyl)pyruvate + L-Glutamate  (cytosol)
   Genes: PP_1972 or PP_3590

5. Shikimate dehydrogenase, EC 1.1.1.25, 1.1.1.282
   3-Dehydroshikimate + H+ + NADPH <=> NADP+ + Shikimate  (cytosol)
   Genes: PP_0074 or PP_2406 or PP_3002 or PP_3768

6. Shikimate kinase, EC 2.7.1.71
   ATP C10H12N5O13P3 + Shikimate => ADP C10H12N5O10P2 + H+ + Shikimate 5-phosphate  (cytosol)
   Genes: PP_5079

7. Chorismate synthase, EC 4.2.3.5
   5-O-(1-Carboxyvinyl)-3-phosphoshikimate => Chorismate + Phosphate  (cytosol)
   Genes: PP_1830

8. Chorismate mutase, EC 5.4.99.5
   Chorismate => Prephenate  (cytosol)
   Genes: PP_1769

9. Prephenate dehydrogenase, EC 1.3.1.12
   NAD+ + Prephenate => 3-(4-Hydroxyphenyl)pyruvate + CO2 + NADH  (cytosol)
   Genes: PP_1770

10. Prephenate dehydratase, EC 4.2.1.51, 4.2.1.91
   H+ + Prephenate => CO2 + H2O + Phenylpyruvate  (cytosol)
   Genes: PP_1769

11. 3-deoxy-D-arabino-heptulosonate 7-phosphate synthetase, EC 2.5.1.54
   D-Erythrose 4-phosphate + H2O + Phosphoenolpyruvate => 2-Dehydro-3-deoxy-D-arabino-heptonate 7-phosphate + Phosphate  (cytosol)
   Genes: PP_1866 or PP_2324 or PP_3080

12. 3-dehydroquinate synthase, EC 4.2.3.4
   2-Dehydro-3-deoxy-D-arabino-heptonate 7-phosphate => 3-Dehydroquinate + Phosphate  (cytosol)
   Genes: PP_5078

Genes: PP_0421, PP_5078, PP_0422, PP_1972, PP_3590, PP_1770, PP_1769, PP_0074, PP_2406, PP_3002, PP_3768, PP_5079, PP_1830, PP_1866, PP_2324, PP_3080

Subsystem: Tyrosine, Tryptophan, and Phenylalanine Metabolism